Model Exported from COBRA Toolbox (hongzhonglu/yeast_GEM_multi_omics_analysis): genome-scale metabolic model of Saccharomyces cerevisiae S288C
File BY4741_Stressed_1784042160_C50_BY75.xml in the GitHub repository hongzhonglu/yeast_GEM_multi_omics_analysis.

The model has 2947 reactions, 2368 metabolites and 807 genes. Metabolites by compartment: cytoplasm 2368.

Subsystems (reactions, genes):
- Glycerophospholipid metabolism: 323, 26
- Exchange reaction: 273, 0
- Transport [c, e]: 215, 97
- SLIME reaction: 188, 0
- Glycerolipid metabolism: 145, 24
- Inositol phosphate metabolism: 121, 18
- Transport [c, m]: 109, 26
- Sphingoglycolipid metabolism: 84, 6
- Transport [erm, lp]: 78, 0
- Transport [c, erm]: 72, 3
- Sphingolipid metabolism: 70, 6
- Purine metabolism: 66, 40
- Transport [ce, erm]: 52, 1
- Pyrimidine metabolism: 50, 27
- Transport [c, n]: 49, 0
- Transport [c, v]: 42, 15
- Transport [er, g]: 40, 0
- Transport [erm, vm]: 40, 0
- Biosynthesis of unsaturated fatty acids: 34, 7
- Transport [c, lp]: 34, 0
- Transport [erm, gm]: 32, 2
- Transport [c, ce]: 30, 5
- Transport [erm, mm]: 30, 0
- Transport [c, er]: 28, 4
- Transport [c, p]: 28, 1
- Fatty acid biosynthesis: 27, 10
- Glycine, serine and threonine metabolism: 27, 22
- Steroid biosynthesis: 25, 19
- Arginine and proline metabolism: 25, 17
- Glycolysis / gluconeogenesis: 25, 41
- Fatty acid ester pathway: 25, 21
- tRNA metabolism: 24, 25
- Terpenoid backbone biosynthesis: 22, 11
- Cysteine and methionine metabolism: 21, 21
- Phenylalanine, tyrosine and tryptophan biosynthesis: 21, 14
- Valine, leucine and isoleucine metabolism: 18, 10
- Tryptophan metabolism: 15, 12
- Nicotinate and nicotinamide metabolism: 15, 16
- Alanine, aspartate and glutamate metabolism: 14, 16
- Complex alcohol metabolism: 14, 13
- Transport [c, g]: 14, 3
- Transport [c, mm]: 14, 0
- Porphyrin and chlorophyll metabolism: 13, 21
- Pentose phosphate pathway: 13, 19
- Citrate cycle (TCA cycle): 13, 22
- Transport [c, vm]: 13, 0
- Folate biosynthesis: 12, 8
- Sulfur metabolism: 12, 11
- Pyruvate metabolism: 12, 16
- N-glycan biosynthesis: 12, 22
- Oxidative phosphorylation: 12, 55
- Dipeptidases: 12, 3
- Histidine metabolism: 11, 8
- Glutathione metabolism: 11, 19
- Starch and sucrose metabolism: 10, 23
- Riboflavin metabolism: 10, 8
- Pantothenate and coa biosynthesis: 10, 10
- Thiamine metabolism: 10, 7
- Tyrosine metabolism: 9, 7
- Growth: 9, 0
- Lysine metabolism: 8, 10
- Fructose and mannose metabolism: 8, 9
- Arginine biosynthesis: 8, 7
- Glyoxylate and dicarboxylate metabolism: 8, 4
- Transport [erm, n]: 8, 0
- Transport [vm, gm]: 8, 0
- Transport [vm, ce]: 8, 0
- Amino sugar and nucleotide sugar metabolism: 7, 8
- Alternate carbon metabolism: 7, 4
- Vitamin b6 metabolism: 7, 5
- Butanoate metabolism: 6, 5
- Pentose and glucuronate interconversions: 6, 2
- Arachidonic acid metabolism: 6, 1
- Transport [c, gm]: 6, 0
- One carbon pool by folate: 5, 4
- Phenylalanine metabolism: 5, 9
- Galactose metabolism: 5, 2
- Transport [m, mm]: 5, 3
- Transport [p, m]: 5, 0
- Ubiquinone and other terpenoid-quinone biosynthesis: 4, 1
- Beta-alanine metabolism: 4, 3
- C5-branched dibasic acid metabolism: 4, 3
- Nitrogen metabolism: 4, 1
- Transport [erm, er]: 4, 0
- Cyclic nucleotide metabolism: 3, 1
- Biotin metabolism: 2, 1
- Fatty acid degradation: 2, 1
- Cellular response to anaerobic conditions: 2, 1
- Glycosylphosphatidylinositol (gpi)-anchor biosynthesis: 2, 2
- Superoxide metabolism: 2, 2
- Taurine and hypotaurine metabolism: 2, 0
- Propanoate metabolism: 1, 0
- Transport [m, v]: 1, 2
- Threonylcarbamoyladenosine metabolism: 1, 1

Biomass reaction biomass pseudoreaction: 55.3 ATP + 55.3 H2O + lipid + protein + carbohydrate + RNA + DNA + cofactor + ion => 55.3 ADP + biomass + 55.3 H+ + 55.3 phosphate